AGORA2 Salmonella enterica subsp enterica serovar Anatum str 06 0532: genome-scale metabolic model of Salmonella enterica subsp enterica serovar Anatum str 06 0532 (version 2.01)
AGORA2 reconstructs the metabolism of human-associated microbes: drafts from KBase/ModelSEED refined with the DEMETER pipeline (Heinken et al. 2023, PMID 36658342).

The model has 2361 reactions, 2140 metabolites and 1420 genes. Metabolites by compartment: cytosol 1716, extracellular space 212, periplasm 212.

Subsystems (reactions, genes):
- Transport, periplasmatic: 443, 0
- Exchange/demand reaction: 230, 110
- Glycerophospholipid metabolism: 203, 67
- Fatty acid synthesis: 131, 11
- Nucleotide interconversion: 80, 66
- Xenobiotics metabolism: 48, 41
- Arginine and proline metabolism: 46, 70
- Glycolysis/gluconeogenesis: 38, 59
- Cell wall biosynthesis: 38, 40
- Vitamin B12 metabolism: 36, 30
- Valine, leucine, and isoleucine metabolism: 34, 39
- Pyruvate metabolism: 34, 62
- Reactions with no subsystem: 34, 25
- Pentose phosphate pathway: 33, 49
- Pentose and glucuronate interconversions: 31, 55
- Lipopolysaccharide biosynthesis: 30, 32
- Methionine and cysteine metabolism: 29, 37
- Fructose and mannose metabolism: 29, 58
- Folate metabolism: 28, 29
- Tyrosine metabolism: 23, 34
- Ubiquinone and other terpenoid-quinone biosynthesis: 23, 19
- Starch and sucrose metabolism: 23, 25
- Pyrimidine synthesis: 23, 22
- Citric acid cycle: 22, 38
- Flavonoid, isoflavonoid, and polyphenol metabolism: 22, 20
- Lysine metabolism: 21, 24
- Glycine, serine, alanine, and threonine metabolism: 21, 38
- Fatty acid oxidation: 21, 19
- Phenylalanine metabolism: 20, 34
- Biotin metabolism: 19, 11
- Aminosugar metabolism: 19, 32
- NAD metabolism: 19, 26
- Histidine metabolism: 19, 25
- Terpenoid backbone biosynthesis: 19, 18
- Peptide metabolism: 18, 9
- Purine catabolism: 17, 20
- Propanoate metabolism: 16, 36
- Pyrimidine catabolism: 16, 19
- Tryptophan metabolism: 16, 27
- Miscellaneous: 16, 27
- Vitamin B2 metabolism: 15, 16
- Vitamin B6 metabolism: 14, 20
- Thiamine metabolism: 14, 21
- Glyoxylate and dicarboxylate metabolism: 13, 35
- Glutathione metabolism: 13, 24
- Sulfur metabolism: 13, 21
- Purine synthesis: 13, 14
- CoA synthesis: 12, 12
- Drug metabolism: 12, 3
- Glutamate metabolism: 12, 19
- Alanine and aspartate metabolism: 12, 21
- Galactose metabolism: 12, 19
- Inositol phosphate metabolism: 12, 14
- Butanoate metabolism: 11, 11
- Beta-alanine metabolism: 9, 17
- Aminobenzoate degradation: 9, 11
- Heme synthesis: 9, 10
- Ascorbate and aldarate metabolism: 8, 14
- Urea cycle: 8, 20
- Sphingolipid metabolism: 7, 7
- Others: 7, 10
- Plant polysaccharide degradation: 6, 4
- Nucleotide sugar metabolism: 6, 15
- N-glycan degradation: 6, 8
- Unassigned: 6, 14
- Methane metabolism: 5, 5
- Steroid metabolism: 5, 7
- O-glycan degradation: 5, 5
- Nucleotide salvage pathway: 4, 6
- Phenylpropanoid biosynthesis: 4, 2
- Cholesterol metabolism: 4, 5
- Squalene and cholesterol synthesis: 4, 7
- Geraniol degradation: 4, 9
- Nitrogen metabolism: 4, 4
- Vitamin A metabolism: 4, 8
- Zeatin biosynthesis: 3, 3
- Fluorobenzoate degradation: 3, 1
- Tetrahydrobiopterin metabolism: 3, 2
- Primary amine metabolism: 3, 3
- Bile acid metabolism: 3, 2
- Fatty acid biosynthesis: 3, 2
- Taurine and hypotaurine metabolism: 3, 7
- Selenoamino acid metabolism: 3, 4
- ROS detoxification: 3, 9
- Chlorocyclohexane and chlorobenzene degradation: 2, 1
- Toluene degradation: 2, 3
- Atrazine degradation: 2, 2
- Benzoate degradation: 2, 3
- Oxidative phosphorylation: 2, 4
- Biosynthesis of siderophore group nonribosomal peptides: 2, 3
- Nicotine degradation: 2, 3
- tRNA Charging: 2, 3
- Xylene degradation: 2, 2
- Histone phosphorylation: 2, 5
- Limonene and pinene degradation: 2, 3
- Naphthalene degradation: 2, 2
- CoA catabolism: 2, 3
- Carbon fixation pathways in prokaryotes: 1, 4
- Glycine, serine and threonine metabolism: 1, 1
- Phosphonate and phosphinate metabolism: 1, 1
- Ether lipid metabolism: 1, 1
- Transport, extracellular: 1, 0
- C5-branched dibasic acid metabolism: 1, 2
- Inorganic ion metabolism: 1, 1
- Arachidonic acid metabolism: 1, 2
- Alkaloid synthesis: 1, 1
- D-Arginine and D-ornithine metabolism: 1, 2
- Oxalate metabolism: 1, 2
- Cyanoamino acid metabolism: 1, 2
- Aminophosphonate metabolism: 1, 2
- Lipoate metabolism: 1, 2
- Phosphatidylinositol phosphate metabolism: 1, 1
- Carbon fixation in photosynthetic organisms: 1, 1
- Isoquinoline alkaloid biosynthesis: 1, 1
- Bile acid synthesis: 1, 5